Cell wall biosynthesis in Treponema vincentii ATCC 35580
Subsystem of AGORA2 Treponema vincentii ATCC 35580, a genome-scale metabolic model of Treponema vincentii ATCC 35580, version 2.01. It holds 38 reactions and 15 genes.

reaction | equation | compartment | EC | gene rule | PMID
IHDUDPMG: isoheptadecanoyl-UDP-glucosyltransferase (monoglucosyl) | 1,2-Diisoheptadecanoyl-sn-glycerol + UDPglucose <-> H+ + Monoglucosyl-1,2 diisoheptadecanoylglycerol + UDP | cytosol | - | TREVI0001_RS01595 | -
IHDUDPG: isoheptadecanoyl-UDP-glucosyltransferase (diglucosyl) | Monoglucosyl-1,2 diisoheptadecanoylglycerol + UDPglucose <-> Diglucosyl-1,2 diisoheptadecanoylglycerol + H+ + UDP | cytosol | - | TREVI0001_RS01595 | -
IPDUDPMG: isopentadecanoyl-UDP-glucosyltransferase (monoglucosyl) | 1,2-Diisopentadecanoyl-sn-glycerol + UDPglucose <-> H+ + Monoglucosyl-1,2 diisopentadecanoylglycerol + UDP | cytosol | - | TREVI0001_RS01595 | -
IPDUDPG: isopentadecanoyl-UDP-glucosyltransferase (diglucosyl) | Monoglucosyl-1,2 diisopentadecanoylglycerol + UDPglucose <-> Diglucosyl-1,2 diisopentadecanoylglycerol + H+ + UDP | cytosol | - | TREVI0001_RS01595 | -
ITDUDPMG: isotetradecanoyl-UDP-glucosyltransferase (monoglucosyl) | 1,2-Diisotetradecanoyl-sn-glycerol + UDPglucose <-> H+ + Monoglucosyl-1,2 diisotetradecanoylglycerol + UDP | cytosol | - | TREVI0001_RS01595 | -
ITDUDPG: isotetradecanoyl-UDP-glucosyltransferase (diglucosyl) | Monoglucosyl-1,2 diisotetradecanoylglycerol + UDPglucose <-> Diglucosyl-1,2 diisotetradecanoylglycerol + H+ + UDP | cytosol | - | TREVI0001_RS01595 | -
IXDUDPMG: isohexadecanoyl-UDP-glucosyltransferase (monoglucosyl) | 1,2-Diisohexadecanoyl-sn-glycerol + UDPglucose <-> H+ + Monoglucosyl-1,2 diisohexadecanoylglycerol + UDP | cytosol | - | TREVI0001_RS01595 | -
IXDUDPG: isohexadecanoyl-UDP-glucosyltransferase (diglucosyl) | Monoglucosyl-1,2 diisohexadecanoylglycerol + UDPglucose <-> Diglucosyl-1,2 diisohexadecanoylglycerol + H+ + UDP | cytosol | - | TREVI0001_RS01595 | -
MUDPMGT: Myristoyl-UDP-glucosyltransferase monoglucosyl | 1,2-Diacyl-sn-glycerol (ditetradecanoyl, n-C14:0) + UDPglucose <-> H+ + Monoglucosyl-1,2 dimyristoylglycerol + UDP | cytosol | - | TREVI0001_RS01595 | -
MUDPDGT: Myristoyl-UDP-glucosyltransferase diglucosyl | Monoglucosyl-1,2 dimyristoylglycerol + UDPglucose <-> Diglucosyl-1,2 dimyristoylglycerol + H+ + UDP | cytosol | - | TREVI0001_RS01595 | -
PGAMT: phosphoglucosamine mutase | D-Glucosamine 1-phosphate <-> D-Glucosamine 6-phosphate | cytosol | 5.4.2.10 | TREVI0001_RS09805 or TREVI0001_RS05725 | -
PUDPMGT: Palmitoyl-UDP-glucosyltransferase monoglucosyl | 1,2-Diacyl-sn-glycerol (dihexadecanoyl, n-C16:0) + UDPglucose <-> H+ + Monoglucosyl-1,2 dipalmitoylglycerol + UDP | cytosol | - | TREVI0001_RS01595 | -
PUDPDGT: Palmitoyl-UDP-glucosyltransferase diglucosyl | Monoglucosyl-1,2 dipalmitoylglycerol + UDPglucose <-> Diglucosyl-1,2 dipalmitoylglycerol + H+ + UDP | cytosol | - | TREVI0001_RS01595 | -
SUDPMGT: Stearoyl-UDP-glucosyltransferase monoglucosyl | 1,2-Diacyl-sn-glycerol (dioctadecanoyl, n-C18:0) + UDPglucose -> H+ + Monoglucosyl-1,2 distearoylglycerol + UDP | cytosol | - | TREVI0001_RS01595 | -
SUDPDGT: Stearoyl-UDP-glucosyltransferase diglucosyl | Monoglucosyl-1,2 distearoylglycerol + UDPglucose -> Diglucosyl-1,2 distearoylglycerol + H+ + UDP | cytosol | - | TREVI0001_RS01595 | -
TDPDRE: DTDP-4-Dehydrorhamnose 3, 5-Epimerase | dTDP-4-dehydro-6-deoxy-alpha-D-glucose(2-) -> dTDP-4-dehydro-6-deoxy-L-mannose(2-) | cytosol | 5.1.3.13 | TREVI0001_RS02600 | -
TECA5S140: myristoyl-lipoteichoic acid synthesis (n=24), linked, N-acetylglucosamine substituted | Myristoyllipoteichoic acid (n=24), linked, unsubstituted + 24 UDP-N-acetyl-alpha-D-glucosamine(2-) <-> 24 H+ + Myristoyllipoteichoic acid (n=24), linked, N-acetyl-D-glucosamine + 24 UDP | cytosol | 2.7.8.- | TREVI0001_RS08310 | -
TECA5S160: palmitoyl-lipoteichoic acid synthesis (n=24), linked, N-acetylglucosamine substituted | Palmitoyllipoteichoic acid (n=24), linked, unsubstituted + 24 UDP-N-acetyl-alpha-D-glucosamine(2-) <-> 24 H+ + Palmitoyllipoteichoic acid (n=24), linked, N-acetyl-D-glucosamine + 24 UDP | cytosol | 2.7.8.- | TREVI0001_RS08310 | -
TECA5S180: stearoyl-lipoteichoic acid synthesis (n=24), linked, N-acetylglucosamine substituted | Stearoyllipoteichoic acid (n=24), linked, unsubstituted + 24 UDP-N-acetyl-alpha-D-glucosamine(2-) <-> 24 H+ + Stearoyllipoteichoic acid (n=24), linked, N-acetyl-D-glucosamine + 24 UDP | cytosol | 2.7.8.- | TREVI0001_RS08310 | -
TECA5SAI15: anteisopentadecanoyl-lipoteichoic acid synthesis (n=24), linked, N-acetylglucosamine substituted | Anteisopentadecanoyllipoteichoic acid (n=24), linked, unsubstituted + 24 UDP-N-acetyl-alpha-D-glucosamine(2-) <-> Anteisopentadecanoyllipoteichoic acid (n=24), linked, N-acetyl-D-glucosamine + 24 H+ + 24 UDP | cytosol | 2.7.8.- | TREVI0001_RS08310 | -
TECA5SAI17: anteisoheptadecanoyl-lipoteichoic acid synthesis (n=24), linked, N-acetylglucosamine substituted | Anteisoheptadecanoyllipoteichoic acid (n=24), linked, unsubstituted + 24 UDP-N-acetyl-alpha-D-glucosamine(2-) <-> Anteisoheptadecanoyllipoteichoic acid (n=24), linked, N-acetyl-D-glucosamine + 24 H+ + 24 UDP | cytosol | 2.7.8.- | TREVI0001_RS08310 | -
TECA5SI14: isotetradecanoyl-lipoteichoic acid synthesis (n=24), linked, N-acetylglucosamine substituted | Isotetradecanoyllipoteichoic acid (n=24), linked, unsubstituted + 24 UDP-N-acetyl-alpha-D-glucosamine(2-) <-> 24 H+ + Isotetradecanoyllipoteichoic acid (n=24), linked, N-acetyl-D-glucosamine + 24 UDP | cytosol | 2.7.8.- | TREVI0001_RS08310 | -
TECA5SI15: isopentadecanoyl-lipoteichoic acid synthesis (n=24), linked, N-acetylglucosamine substituted | Isopentadecanoyllipoteichoic acid (n=24), linked, unsubstituted + 24 UDP-N-acetyl-alpha-D-glucosamine(2-) <-> 24 H+ + Isopentadecanoyllipoteichoic acid (n=24), linked, N-acetyl-D-glucosamine + 24 UDP | cytosol | 2.7.8.- | TREVI0001_RS08310 | -
TECA5SI16: isohexadecanoyl-lipoteichoic acid synthesis (n=24), linked, N-acetylglucosamine substituted | Isohexadecanoyllipoteichoic acid (n=24), linked, unsubstituted + 24 UDP-N-acetyl-alpha-D-glucosamine(2-) <-> 24 H+ + Isohexadecanoyllipoteichoic acid (n=24), linked, N-acetyl-D-glucosamine + 24 UDP | cytosol | 2.7.8.- | TREVI0001_RS08310 | -
TECA5SI17: isoheptadecanoyl-lipoteichoic acid synthesis (n=24), linked, N-acetylglucosamine substituted | Isoheptadecanoyllipoteichoic acid (n=24), linked, unsubstituted + 24 UDP-N-acetyl-alpha-D-glucosamine(2-) <-> 24 H+ + Isoheptadecanoyllipoteichoic acid (n=24), linked, N-acetyl-D-glucosamine + 24 UDP | cytosol | 2.7.8.- | TREVI0001_RS08310 | -
UAPGR: UDP-N-acetylenolpyruvoylglucosamine reductase | H+ + NADPH + UDP-N-acetyl-3-O-(1-carboxyvinyl)-D-glucosamine -> NADP+ + UDP-N-acetylmuramate | cytosol | 1.1.1.158 | TREVI0001_RS08075 | -
UAMAS: UDP-N-acetylmuramoyl-L-alanine synthetase | L-alanine + ATP + UDP-N-acetylmuramate -> ADP + H+ + phosphate + UDP-N-acetylmuramoyl-L-alanine | cytosol | 6.3.2.8 | TREVI0001_RS05520 | -
UAMAGS: UDP-N-acetylmuramoyl-L-alanyl-D-glutamate synthetase | ATP + D-Glutamate + UDP-N-acetylmuramoyl-L-alanine -> ADP + H+ + phosphate + UDP-N-acetylmuramoyl-L-alanyl-D-glutamate | cytosol | 6.3.2.9 | TREVI0001_RS02040 | -
UAAGDS: UDP-N-acetylmuramoyl-L-alanyl-D-glutamyl-meso-2,6-diaminopimelate synthetase | meso-2,6-Diaminoheptanedioate + ATP + UDP-N-acetylmuramoyl-L-alanyl-D-glutamate -> ADP + H+ + phosphate + UDP-N-acetylmuramoyl-L-alanyl-D-gamma-glutamyl-meso-2,6-diaminopimelate | cytosol | 6.3.2.13 | - | -
UGMDDS: UDP-N-acetylmuramoyl-L-alanyl-D-glutamyl-meso-2,6-diaminopimeloyl-D-alanyl-D-alanine synthetase | D-Alanyl-D-alanine + ATP + UDP-N-acetylmuramoyl-L-alanyl-D-gamma-glutamyl-meso-2,6-diaminopimelate -> ADP + H+ + phosphate + UDP-N-acetylmuramoyl-L-alanyl-D-glutamyl-meso-2,6-diaminopimeloyl-D-alanyl-D-alanine | cytosol | 6.3.2.15 | - | -
PAPPT3: phospho-N-acetylmuramoyl-pentapeptide-transferase (meso-2,6-diaminopimelate) | Undecaprenyl phosphate + UDP-N-acetylmuramoyl-L-alanyl-D-glutamyl-meso-2,6-diaminopimeloyl-D-alanyl-D-alanine -> Undecaprenyl-diphospho-N-acetylmuramoyl-L-alanyl-D-glutamyl-meso-2,6-diaminopimeloyl-D-alanyl-D-alanine + UMP | cytosol | 2.7.8.13 | TREVI0001_RS07760 | -
UAGPT3: UDP-N-acetylglucosamine-N-acetylmuramyl-(pentapeptide)pyrophosphoryl-undecaprenol N-acetylglucosamine transferase | UDP-N-acetyl-alpha-D-glucosamine(2-) + Undecaprenyl-diphospho-N-acetylmuramoyl-L-alanyl-D-glutamyl-meso-2,6-diaminopimeloyl-D-alanyl-D-alanine -> H+ + Undecaprenyl-diphospho-N-acetylmuramoyl-(N-acetylglucosamine)-L-ala-D-glu-meso-2,6-diaminopimeloyl-D-ala-D-ala + UDP | cytosol | 2.4.1.227 | TREVI0001_RS08900 | -
PEPGLY: Peptidoglycan subunit synthesis | Peptidoglycan polymer (n-1 subunits) + H+ + Undecaprenyl-diphospho-N-acetylmuramoyl-(N-acetylglucosamine)-L-ala-D-glu-meso-2,6-diaminopimeloyl-D-ala-D-ala -> Peptidoglycan polymer (n subunits) + CO2 + Undecaprenyl diphosphate | cytosol | - | TREVI0001_RS07485 or TREVI0001_RS02945 or TREVI0001_RS04560 | -
UDCPDP: undecaprenyl-diphosphatase | H2O + Undecaprenyl diphosphate -> H+ + phosphate + Undecaprenyl phosphate | cytosol | 3.6.1.27 | TREVI0001_RS01500 | -
ACGAMT: UDP-N-acetylglucosamine:undecaprenylphosphate N-acetylglucosamine -1-phosphate transferase | UDP-N-acetyl-alpha-D-glucosamine(2-) + Undecaprenyl phosphate -> UMP + Undecaprenyl diphospho N-acetyl-glucosamine | cytosol | 2.7.8.33 | TREVI0001_RS08310 | -
PAPPT2: phospho-N-acetylmuramoyl-pentapeptide-transferase (gamma-glutamate) | UDP-N-acetylmuramoyl-L-alanyl-gamma-D-glutamyl-L-lysyl-D-alanyl-D-alanine + Undecaprenyl phosphate -> Undecaprenyl-diphospho-N-acetylmuramoyl-L-alanyl-gamma-D-glutamyl-L-lysyl-D-alanyl-D-alanine + UMP | cytosol | 2.7.8.13 | TREVI0001_RS07760 | -
UAGPT2: UDP-N-acetylglucosamine-N-acetylmuramyl-(pentapeptide)pyrophosphoryl-undecaprenol N-acetylglucosamine transferase | Undecaprenyl-diphospho-N-acetylmuramoyl-L-alanyl-gamma-D-glutamyl-L-lysyl-D-alanyl-D-alanine + UDP-N-acetyl-alpha-D-glucosamine(2-) -> H+ + Undecaprenyl-diphospho-N-acetylmuramoyl-(N-acetylglucosamine)-L-alanyl-gamma-D-glutamyl-L-lysyl-D-alanyl-D-alanine + UDP | cytosol | 2.4.1.227 | TREVI0001_RS08900 | -
UDCPDPS: Undecaprenyl diphosphate synthase | Farnesyl diphosphate + 8 Isopentenyl diphosphate -> 8 Diphosphate + Undecaprenyl diphosphate | cytosol | 2.5.1.31 | TREVI0001_RS10975 | -

Genes: TREVI0001_RS08310, TREVI0001_RS01595, TREVI0001_RS07760, TREVI0001_RS07485, TREVI0001_RS02945, TREVI0001_RS04560, TREVI0001_RS09805, TREVI0001_RS05725, TREVI0001_RS02600, TREVI0001_RS08900, TREVI0001_RS02040, TREVI0001_RS05520, TREVI0001_RS08075, TREVI0001_RS01500, TREVI0001_RS10975